Purine and Pyrimidine Biosynthesis in Bacillus subtilis subsp. subtilis str. 168
Subsystem of acl1_transposed_filled_constrained (YahyaFarooqi/AntiGEM), a genome-scale metabolic model of Bacillus subtilis subsp. subtilis str. 168. It holds 15 reactions and 14 genes.
The model file names no subsystems; reactions are grouped by the subsystem or pathway that their identifiers have in BiGG, VMH, KEGG or MetaCyc, so a group may be only a fragment of its pathway.

1. Aspartate carbamoyltransferase, EC 2.1.3.2
   L-Aspartate + Carbamoyl phosphate → N-Carbamoyl-L-aspartate + H+ + Phosphate  (cytosol)
   Genes: pyrB [BSU15490]

2. Dihydroorotase, EC 3.5.2.3
   N-Carbamoyl-L-aspartate + H+ → (S)-Dihydroorotate + H2O  (cytosol)
   Genes: pyrC [BSU15500]

3. Dihydoorotic acid dehydrogenase  irreversible, EC 1.3.99.11
   (S)-Dihydroorotate + O2 → Hydrogen peroxide + Orotate  (cytosol)
   Genes: pyrK [BSU15530] and pyrD [BSU15540]

4. Phosphoribosylaminoimidazolesuccinocarboxamide synthase, EC 6.3.2.6
   5-amino-1-(5-phospho-D-ribosyl)imidazole-4-carboxylate + L-Aspartate + ATP → (S)-2-[5-Amino-1-(5-phospho-D-ribosyl)imidazole-4-carboxamido]succinate + ADP + H+ + Phosphate  (cytosol)
   Genes: purC [BSU06450] Closed in the default model.

5. Adenylosuccinate lyase, EC 4.3.2.2
   (S)-2-[5-Amino-1-(5-phospho-D-ribosyl)imidazole-4-carboxamido]succinate → 5-Amino-1-(5-Phospho-D-ribosyl)imidazole-4-carboxamide + Fumarate  (cytosol)
   Genes: purB [BSU06440] Closed in the default model.

6. Phosphoribosylaminoimidazolecarboxamide formyltransferase, EC 2.1.2.3
   10-Formyltetrahydrofolate + 5-Amino-1-(5-Phospho-D-ribosyl)imidazole-4-carboxamide → 5-Formamido-1-(5-phospho-D-ribosyl)imidazole-4-carboxamide + 5,6,7,8-Tetrahydrofolate  (cytosol)
   Genes: purH [BSU06520] Closed in the default model.

7. Orotidine-5'-phosphate decarboxylase, EC 4.1.1.23
   H+ + Orotidine 5'-phosphate → CO2 + UMP  (cytosol)
   Genes: pyrF [BSU15550]

8. Orotate phosphoribosyltransferase, EC 2.4.2.10
   Orotidine 5'-phosphate + Diphosphate → Orotate + 5-Phospho-alpha-D-ribose 1-diphosphate  (cytosol)
   Genes: pyrE [BSU15560] Closed in the default model.

9. Glutamine phosphoribosyldiphosphate amidotransferase, EC 2.4.2.14
   L-Glutamine + H2O + 5-Phospho-alpha-D-ribose 1-diphosphate → L-Glutamate + Diphosphate + 5-Phospho-beta-D-ribosylamine  (cytosol)
   Genes: purF [BSU06490] Closed in the default model.

10. GMP synthase, EC 6.3.5.2
   AMP + L-Glutamate + GMP + 2 H+ + Diphosphate → ATP + L-Glutamine + H2O + Xanthosine 5'-phosphate  (cytosol)
   Genes: guaA [BSU06360]

11. IMP dehydrogenase, EC 1.1.1.205
   H+ + Nicotinamide adenine dinucleotide - reduced + Xanthosine 5'-phosphate → H2O + IMP + Nicotinamide adenine dinucleotide  (cytosol)
   Genes: guaB [BSU00090]

12. Adenylosuccinate synthase, EC 6.3.4.4
   L-Aspartate + GTP + IMP → N6-(1,2-Dicarboxyethyl)-AMP + GDP + 2 H+ + Phosphate  (cytosol)
   Genes: purA [BSU40420]

13. Adenylsuccinate lyase, EC 4.3.2.2
   N6-(1,2-Dicarboxyethyl)-AMP → AMP + Fumarate  (cytosol)
   Genes: purB [BSU06440]

14. IMP cyclohydrolase, EC 2.1.2.3, 3.5.4.10
   H2O + IMP → 5-Formamido-1-(5-phospho-D-ribosyl)imidazole-4-carboxamide  (cytosol)
   Genes: purH [BSU06520] Closed in the default model.

15. Phosphoribosylglycinamide synthase, EC 6.3.4.13
   ATP + Glycine + 5-Phospho-beta-D-ribosylamine → ADP + N1-(5-Phospho-D-ribosyl)glycinamide + H+ + Phosphate  (cytosol)
   Genes: purD [BSU06530] Closed in the default model.